alpha-Linolenic acid metabolism in Deinococcus radiodurans (strain ATCC 13939 / DSM 20539 / JCM 16871 / LMG 4051 / NBRC 15346 / NCIMB 9279 / R1 / VKM B-1422)
Subsystem of Path2Models BMID000000141241, a genome-scale metabolic model of Deinococcus radiodurans (strain ATCC 13939 / DSM 20539 / JCM 16871 / LMG 4051 / NBRC 15346 / NCIMB 9279 / R1 / VKM B-1422). It holds 9 reactions and 7 genes.
The model assigns no subsystems; reactions are grouped by the KEGG pathway of their KEGG reaction, so a group may be only a fragment of its pathway. Arrows are two-way because the pipeline did not curate directions.

- CoA + OPC4-3-ketoacyl-CoA <-> acetyl-CoA(4-) + jasmonoyl-CoA in the intracellular. R07899 (EC 2.3.1.16), encoded by DR_2480. KEGG R07899.
- CoA + OPC6-3-ketoacyl-CoA <-> acetyl-CoA(4-) + OPC4-CoA in the intracellular. R07895 (EC 2.3.1.16), encoded by DR_2480. KEGG R07895.
- CoA + OPC8-3-ketoacyl-CoA <-> acetyl-CoA(4-) + OPC6-CoA in the intracellular. R07891 (EC 2.3.1.16), encoded by DR_2480. KEGG R07891.
- H2O + OPC4-trans-2-enoyl-CoA <-> OPC4-3-hydroxyacyl-CoA in the intracellular. R07897 (EC 4.2.1.17, 4.2.1.74), encoded by MetaCyc_GH46_120_MONOMER or MetaCyc_GH46_1517_MONOMER or MetaCyc_GH46_2430_MONOMER or MetaCyc_GH46_2562_MONOMER or MetaCyc_GH46_190_MONOMER. KEGG R07897.
- H(+) + NADH(2-) + OPC4-3-ketoacyl-CoA <-> OPC4-3-hydroxyacyl-CoA + NAD(+) in the intracellular. R07898 (EC 1.1.1.211, 1.1.1.35), encoded by MetaCyc_GH46_1094_MONOMER or MetaCyc_GH46_1517_MONOMER. KEGG R07898.
- H(+) + NADH(2-) + OPC8-3-ketoacyl-CoA <-> OPC8-3-hydroxyacyl-CoA + NAD(+) in the intracellular. R07890 (EC 1.1.1.211, 1.1.1.35), encoded by MetaCyc_GH46_1094_MONOMER or MetaCyc_GH46_1517_MONOMER. KEGG R07890.
- H2O + OPC8-trans-2-enoyl-CoA <-> OPC8-3-hydroxyacyl-CoA in the intracellular. R07889 (EC 4.2.1.17, 4.2.1.74), encoded by MetaCyc_GH46_120_MONOMER or MetaCyc_GH46_1517_MONOMER or MetaCyc_GH46_2430_MONOMER or MetaCyc_GH46_2562_MONOMER or MetaCyc_GH46_190_MONOMER. KEGG R07889.
- H(+) + NADH(2-) + OPC6-3-ketoacyl-CoA <-> OPC6-3-hydroxyacyl-CoA + NAD(+) in the intracellular. R07894 (EC 1.1.1.211, 1.1.1.35), encoded by MetaCyc_GH46_1094_MONOMER or MetaCyc_GH46_1517_MONOMER. KEGG R07894.
- H2O + OPC6-trans-2-enoyl-CoA <-> OPC6-3-hydroxyacyl-CoA in the intracellular. R07893 (EC 4.2.1.17, 4.2.1.74), encoded by MetaCyc_GH46_120_MONOMER or MetaCyc_GH46_1517_MONOMER or MetaCyc_GH46_2430_MONOMER or MetaCyc_GH46_2562_MONOMER or MetaCyc_GH46_190_MONOMER. KEGG R07893.

Genes: DR_2480, MetaCyc_GH46_120_MONOMER, MetaCyc_GH46_1517_MONOMER, MetaCyc_GH46_2430_MONOMER, MetaCyc_GH46_2562_MONOMER, MetaCyc_GH46_190_MONOMER, MetaCyc_GH46_1094_MONOMER